Path2Models BMID000000141537: N-Glycan biosynthesis
Organism: Penicillium chrysogenum (strain ATCC 28089 / DSM 1075 / Wisconsin 54-1255)
22 reactions and 27 genes.
The model assigns no subsystems; reactions are grouped by the KEGG pathway of their KEGG reaction, so a group may be only a fragment of its pathway. Arrows are two-way because the pipeline did not curate directions.

1. Dolichyl-diphosphate phosphohydrolase, EC 3.6.1.43
   H2O + Dolichyl diphosphate ⇌ 2 H(+) + Dolichyl phosphate + phosphate  (intracellular)
   Genes: Pc20g12770
   KEGG R01004

2. GDPmannose:dolichyl-phosphate O-beta-D-mannosyltransferase, EC 2.4.1.83
   H(+) + GDP-alpha-D-mannose + Dolichyl phosphate ⇌ Dolichyl phosphate D-mannose + GDP(2-)  (intracellular)
   Genes: Pc16g14150 or Pc22g25390 or Pc13g10270
   KEGG R01009

3. MNXR36298_i, EC 2.4.1.260
   Dolichyl phosphate + MNXM9273 ⇌ Dolichyl phosphate D-mannose + MNXM9265  (intracellular)
   Genes: Pc22g02840
   KEGG R06260

4. R06259_c, EC 2.4.1.259
   Dolichyl phosphate + MNXM9265 ⇌ Dolichyl phosphate D-mannose + MNXM9262  (intracellular)
   Genes: Pc16g12320
   KEGG R06259

5. R06258_c, EC 2.4.1.258
   Dolichyl phosphate + MNXM9262 ⇌ Dolichyl phosphate D-mannose + (alpha-D-Mannosyl)4-beta-D-mannosyl-diacetylchitobiosyldiphosphodolichol  (intracellular)
   Genes: Pc21g07120
   KEGG R06258

6. R06261_c, EC 2.4.1.261
   Dolichyl phosphate D-mannose + MNXM9273 ⇌ (alpha-D-Mannosyl)8-beta-D-mannosyl-diacetylchitobiosyldiphosphodolichol + Dolichyl phosphate  (intracellular)
   Genes: Pc16g12320
   KEGG R06261

7. R06262_c, EC 2.4.1.267
   Dolichyl phosphate + MNXM9336 ⇌ (alpha-D-Mannosyl)8-beta-D-mannosyl-diacetylchitobiosyldiphosphodolichol + Dolichyl beta-D-glucosyl phosphate  (intracellular)
   Genes: Pc15g01240
   KEGG R06262

8. UDPglucose:dolichyl-phosphate beta-D-glucosyltransferase, EC 2.4.1.117
   UDP + Dolichyl beta-D-glucosyl phosphate ⇌ UDP-D-glucose(2-) + Dolichyl phosphate  (intracellular)
   Genes: Pc22g16060
   KEGG R01005

9. UDP-N-acetyl-D-glucosamine:dolichyl-phosphate N-acetyl-D-glucosamine phosphotransferase, EC 2.7.8.15
   UDP-N-acetyl-alpha-D-glucosamine(2-) + Dolichyl phosphate ⇌ UMP(2-) + N-Acetyl-D-glucosaminyldiphosphodolichol  (intracellular)
   Genes: Pc15g00540
   KEGG R01007, R05969

10. R06264_c, EC 2.4.1.-, 2.4.1.256
   Dolichyl phosphate + MNXM9308 ⇌ Dolichyl beta-D-glucosyl phosphate + MNXM9258  (intracellular)
   Genes: Pc15g00710
   KEGG R06264

11. R06263_c, EC 2.4.1.265
   Dolichyl phosphate + MNXM9258 ⇌ Dolichyl beta-D-glucosyl phosphate + MNXM9336  (intracellular)
   Genes: Pc21g19180
   KEGG R06263

12. Dolichyl-beta-D-glucosyl-phosphate dolichylphosphohydrolase, EC 3.1.4.48
   H2O + Dolichyl beta-D-glucosyl phosphate ⇌ H(+) + D-glucopyranose + Dolichyl phosphate  (intracellular)
   Genes: Pc22g16060
   KEGG R01006

13. MNXR16404_i, EC 3.2.1.84
   H2O + MNXM9298 ⇌ D-glucopyranose + MNXM9295  (intracellular)
   Genes: Pc21g15870
   KEGG R05980

14. MNXR16405_i, EC 3.2.1.84
   H2O + MNXM9295 ⇌ D-glucopyranose + MNXM6479  (intracellular)
   Genes: Pc21g15870
   KEGG R05981

15. R05982_c, EC 3.2.1.113
   4 H2O + MNXM6479 ⇌ 4 D-mannopyranose + MNXM9328  (intracellular)
   Genes: Pc14g01760 or Pc16g14170 or Pc22g04020 or Pc22g12200
   KEGG R05982

16. MNXR16403_i, EC 3.2.1.106
   H2O + MNXM9288 ⇌ D-glucopyranose + MNXM9298  (intracellular)
   Genes: Pc20g12700
   KEGG R05979

17. glycosyl transferase family 1 protein, EC 2.4.1.131
   GDP-alpha-D-mannose + MNXM9326 ⇌ GDP(2-) + (alpha-D-Mannosyl)4-beta-D-mannosyl-diacetylchitobiosyldiphosphodolichol  (intracellular)
   Genes: Pc13g02970
   KEGG R06128

18. GDPmannose:glycolipid 1,3-alpha-D-mannosyltransferase, EC 2.4.1.132
   GDP(2-) + alpha-D-Mannosyl-beta-D-mannosyl-diacetylchitobiosyldiphosphodolichol ⇌ beta-D-Mannosyldiacetylchitobiosyldiphosphodolichol + GDP-alpha-D-mannose  (intracellular)
   Genes: Pc21g07970
   KEGG R05002, R05973

19. GDPmannose:chitobiosyldiphosphodolichol beta-D-mannosyltransferase, EC 2.4.1.142
   GDP(2-) + beta-D-Mannosyldiacetylchitobiosyldiphosphodolichol ⇌ N,N'-Diacetylchitobiosyldiphosphodolichol + GDP-alpha-D-mannose  (intracellular)
   Genes: Pc22g00440
   KEGG R04502, R05972

20. GDP-mannose:glycolipid 1,2-alpha-D-mannosyltransferase, EC 2.4.1.131
   GDP-alpha-D-mannose + MNXM9296 ⇌ GDP(2-) + MNXM9326  (intracellular)
   Genes: Pc13g02970
   KEGG R06127

21. GDP-D-mannose:D-Man-alpha-(1->3)-D-Man-beta-(1->4)-D-GlcNAc-beta-(1->4)-D-GlcNAc-diphosphodolichol alpha-6-mannosyltransferase, EC 2.4.1.257
   GDP(2-) + MNXM9296 ⇌ alpha-D-Mannosyl-beta-D-mannosyl-diacetylchitobiosyldiphosphodolichol + GDP-alpha-D-mannose  (intracellular)
   Genes: Pc21g07970
   KEGG R06238

22. R05976_c, EC 2.4.99.18
   Dolichyl diphosphate + MNXM9288 ⇌ Protein asparagine + MNXM9308  (intracellular)
   Genes: Pc21g05240 or Pc16g08190 or Pc18g02820 or Pc21g11410 or Pc21g17310 or Pc22g08650
   KEGG R05976